Andres (Talon-Jost/SynCom): formaldehyde assimilation II (assimilatory RuMP Cycle)
Organism: an organism or community that the file does not name
34 reactions and 5 genes.

- D-fructose-1-phosphate ⇌ Glycerone-phosphate + D-Glyceraldehyde in the cytosol. D-Fructose 1-phosphate D-glyceraldehyde-3-phosphate-lyase (EC 4.1.2.13, 4.1.2.7), encoded by gnl_DSMZ_unitig_0_quiver_consensus_6549105_6548059.
- D-fructose-1,6-bisphosphate ⇌ Glycerone-phosphate + Glyceraldehyde3-phosphate in the cytosol. D-fructose-1,6-bisphosphate D-glyceraldehyde-3-phosphate-lyase (glycerone-phosphate-forming) (EC 4.1.2.13, 4.1.2.7), encoded by gnl_DSMZ_unitig_0_quiver_consensus_6549105_6548059.
- Sedoheptulose 1,7-bisphosphate ⇌ Glycerone-phosphate + D-Erythrose4-phosphate in the cytosol. Sedoheptulose 1,7-bisphosphate D-glyceraldehyde-3-phosphate-lyase (EC 4.1.2.13, 4.1.2.7), encoded by gnl_DSMZ_unitig_0_quiver_consensus_6549105_6548059.
- 1,6-di-O-phosphonato-beta-D-fructofuranose ⇌ Glycerone-phosphate + Glyceraldehyde3-phosphate in the cytosol. beta-D-fructose-1,6-bisphosphate D-glyceraldehyde-3-phosphate-lyase (glycerone-phosphate-forming) (EC 4.1.2.13, 4.1.2.7), encoded by gnl_DSMZ_unitig_0_quiver_consensus_6549105_6548059.
- D-fructose-6-phosphate + Glyceraldehyde3-phosphate ⇌ D-Xylulose5-phosphate + D-Erythrose4-phosphate in the cytosol. D-Fructose 6-phosphate:D-glyceraldehyde-3-phosphate glycolaldehyde transferase (EC 2.2.1.1), encoded by gnl_DSMZ_unitig_0_quiver_consensus_6554362_6552404.
- D-Ribulose5-phosphate ⇌ D-Xylulose5-phosphate in the cytosol. D-Ribulose-5-phosphate 3-epimerase (EC 5.1.3.1), encoded by gnl_DSMZ_unitig_0_quiver_consensus_6372109_6371453.
- Glyceraldehyde3-phosphate + Sedoheptulose7-phosphate ⇌ ribose-5-phosphate + D-Xylulose5-phosphate in the cytosol. Sedoheptulose-7-phosphate:D-glyceraldehyde-3-phosphate glycolaldehyde transferase (EC 2.2.1.1), encoded by gnl_DSMZ_unitig_0_quiver_consensus_6554362_6552404.
- ribose-5-phosphate ⇌ D-Ribulose5-phosphate in the cytosol. D-ribose-5-phosphate aldose-ketose-isomerase (EC 5.3.1.6), encoded by gnl_DSMZ_unitig_0_quiver_consensus_6675029_6675691.
- alpha-D-Ribose 5-phosphate ⇌ D-Ribulose5-phosphate in the cytosol. D-ribose-5-phosphate aldose-ketose-isomerase (EC 5.3.1.6), encoded by gnl_DSMZ_unitig_0_quiver_consensus_6675029_6675691.
- ribose-5-phosphate + Aminofructose 6-phosphate ⇌ Sedoheptulose7-phosphate + Iminoerythrose 4-phosphate in the cytosol. sedoheptulose-7-phosphate:D-glyceraldehyde-3-phosphate glycolaldehydetransferase (EC 2.2.1.1), encoded by gnl_DSMZ_unitig_0_quiver_consensus_6554362_6552404.
- Glyceraldehyde3-phosphate + Sedoheptulose7-phosphate ⇌ D-fructose-6-phosphate + D-Erythrose4-phosphate in the cytosol. sedoheptulose-7-phosphate:D-glyceraldehyde-3-phosphate glyceronetransferase (EC 2.2.1.2), encoded by gnl_DSMZ_unitig_0_quiver_consensus_2162750_2161827.
- ATP + D-fructose-6-phosphate → H+ + ADP + D-fructose-1,6-bisphosphate in the cytosol. ATP:D-fructose-6-phosphate 1-phosphotransferase (EC 2.7.1.11), no gene assigned.
- CTP + D-fructose-6-phosphate → H+ + CDP + D-fructose-1,6-bisphosphate in the cytosol. CTP:D-fructose-6-phosphate 1-phosphotransferase (EC 2.7.1.11), no gene assigned.
- UTP + D-fructose-6-phosphate → H+ + UDP + D-fructose-1,6-bisphosphate in the cytosol. UTP:D-fructose-6-phosphate 1-phosphotransferase (EC 2.7.1.11), no gene assigned.
- ITP + D-fructose-6-phosphate → H+ + IDP + D-fructose-1,6-bisphosphate in the cytosol. ITP:D-fructose-6-phosphate 1-phosphotransferase (EC 2.7.1.11), no gene assigned.
- Glyceraldehyde3-phosphate + 6-O-phosphonato-beta-D-fructofuranose ⇌ D-Xylulose5-phosphate + D-Erythrose4-phosphate in the cytosol. beta-D-Fructose 6-phosphate:D-glyceraldehyde-3-phosphate glycolaldehyde transferase (EC 2.2.1.1), encoded by gnl_DSMZ_unitig_0_quiver_consensus_6554362_6552404.
- TPP + D-Xylulose5-phosphate ⇌ Glyceraldehyde3-phosphate + 2-(1,2-Dihydroxyethyl)-TPP in the cytosol. D-xylulose-5-phosphate:thiamin diphosphate glycolaldehydetransferase (EC 2.2.1.1), encoded by gnl_DSMZ_unitig_0_quiver_consensus_6554362_6552404.
- Glyceraldehyde3-phosphate + Sedoheptulose7-phosphate ⇌ D-Xylulose5-phosphate + alpha-D-Ribose 5-phosphate in the cytosol. Sedoheptulose-7-phosphate:D-glyceraldehyde-3-phosphate glycolaldehyde transferase (EC 2.2.1.1), encoded by gnl_DSMZ_unitig_0_quiver_consensus_6554362_6552404.
- Aminofructose 6-phosphate + alpha-D-Ribose 5-phosphate ⇌ Sedoheptulose7-phosphate + Iminoerythrose 4-phosphate in the cytosol. sedoheptulose-7-phosphate:D-glyceraldehyde-3-phosphate glycolaldehydetransferase (EC 2.2.1.1), encoded by gnl_DSMZ_unitig_0_quiver_consensus_6554362_6552404.
- ATP + Sedoheptulose7-phosphate → H+ + ADP + Sedoheptulose 1,7-bisphosphate in the cytosol. ATP:Sedoheptulose 7-phosphate 1-phosphotransferase (EC 2.7.1.11), no gene assigned.
- CTP + Sedoheptulose7-phosphate → H+ + CDP + Sedoheptulose 1,7-bisphosphate in the cytosol. CTP:Sedoheptulose 7-phosphate 1-phosphotransferase (EC 2.7.1.11), no gene assigned.
- UTP + Sedoheptulose7-phosphate → H+ + UDP + Sedoheptulose 1,7-bisphosphate in the cytosol. UTP:Sedoheptulose 7-phosphate 1-phosphotransferase (EC 2.7.1.11), no gene assigned.
- ITP + Sedoheptulose7-phosphate → H+ + IDP + Sedoheptulose 1,7-bisphosphate in the cytosol. ITP:Sedoheptulose 7-phosphate 1-phosphotransferase (EC 2.7.1.11), no gene assigned.
- TPP + Sedoheptulose7-phosphate ⇌ ribose-5-phosphate + 2-(1,2-Dihydroxyethyl)-TPP in the cytosol. D-Sedoheptulose-7-phosphate:thiamin diphosphate glycolaldehydetransferase (EC 2.2.1.1), encoded by gnl_DSMZ_unitig_0_quiver_consensus_6554362_6552404.
- TPP + Sedoheptulose7-phosphate ⇌ 2-(1,2-Dihydroxyethyl)-TPP + alpha-D-Ribose 5-phosphate in the cytosol. D-Sedoheptulose-7-phosphate:thiamin diphosphate glycolaldehydetransferase (EC 2.2.1.1), encoded by gnl_DSMZ_unitig_0_quiver_consensus_6554362_6552404.
- ATP + D-Tagatose 6-phosphate → H+ + ADP + D-Tagatose 1,6-biphosphate in the cytosol. ATP:D-tagatose-6-phosphate 1-phosphotransferase (EC 2.7.1.56), no gene assigned.
- CTP + D-Tagatose 6-phosphate → H+ + CDP + D-Tagatose 1,6-biphosphate in the cytosol. CTP:D-Tagatose 6-phosphate 1-phosphotransferase (EC 2.7.1.11), no gene assigned.
- UTP + D-Tagatose 6-phosphate → H+ + UDP + D-Tagatose 1,6-biphosphate in the cytosol. UTP:D-Tagatose 6-phosphate 1-phosphotransferase (EC 2.7.1.11), no gene assigned.
- ITP + D-Tagatose 6-phosphate → H+ + IDP + D-Tagatose 1,6-biphosphate in the cytosol. ITP:D-Tagatose 6-phosphate 1-phosphotransferase (EC 2.7.1.11), no gene assigned.
- CTP + 6-O-phosphonato-beta-D-fructofuranose → H+ + CDP + 1,6-di-O-phosphonato-beta-D-fructofuranose in the cytosol. CTP:D-fructose-6-phosphate 1-phosphotransferase (EC 2.7.1.11), no gene assigned.
- UTP + 6-O-phosphonato-beta-D-fructofuranose → H+ + UDP + 1,6-di-O-phosphonato-beta-D-fructofuranose in the cytosol. UTP:D-fructose-6-phosphate 1-phosphotransferase (EC 2.7.1.11), no gene assigned.
- ITP + 6-O-phosphonato-beta-D-fructofuranose → H+ + IDP + 1,6-di-O-phosphonato-beta-D-fructofuranose in the cytosol. ITP:D-fructose-6-phosphate 1-phosphotransferase (EC 2.7.1.11), no gene assigned.
- ATP + 6-O-phosphonato-beta-D-fructofuranose → H+ + ADP + 1,6-di-O-phosphonato-beta-D-fructofuranose in the cytosol. ATP:D-fructose-6-phosphate 1-phosphotransferase (EC 2.7.1.11), no gene assigned.
- L-ribulose-5-phosphate ⇌ L-Xylulose 5-phosphate in the cytosol. Ribulose Phosphate 3 Epimerase (EC 5.1.3.1), encoded by gnl_DSMZ_unitig_0_quiver_consensus_6372109_6371453.